Fatty acid activation in Acetomicrobium hydrogeniformans ATCC BAA 1850
Subsystem of EMBL GEMs Acetomicrobium hydrogeniformans ATCC BAA 1850, a genome-scale metabolic model of Acetomicrobium hydrogeniformans ATCC BAA 1850. It holds 3 reactions and 1 gene.
The model file names no subsystems; reactions are grouped by the subsystem or pathway that their identifiers have in BiGG, VMH, KEGG or MetaCyc, so a group may be only a fragment of its pathway.

1. Fatty acid  CoA ligase  hexadecanoate, EC 6.2.1.3
   ATP + CoA + Hexadecanoate (n-C16:0) -> AMP + Palmitoyl-CoA (n-C16:0CoA) + Diphosphate  (cytosol)
   Genes: WP_009202366.1

2. Fatty acid  CoA ligase  hexadecenoate
   ATP + CoA + Hexadecenoate (n-C16:1) -> AMP + Hexadecenoyl-CoA (n-C16:1CoA) + Diphosphate  (cytosol)
   Genes: WP_009202366.1

3. Fatty acid  CoA ligase  octadecenoate
   ATP + CoA + Octadecenoate (n-C18:1) -> AMP + Octadecenoyl-CoA (n-C18:1CoA) + Diphosphate  (cytosol)
   Genes: WP_009202366.1